1307427.5 (emmamglass/PATHGENN): Exchange and demand reactions
Organism: Fusobacterium vincentii ChDC F8
53 reactions.

Boundary reactions, extracellular, both ways: L-Phenylalanine; Riboflavin; Ca2+; Mn2+; L-Cysteine; Cl-; L-Tryptophan; L-Valine; Deoxycytidine; Fe2+; Phosphate; L-Histidine; Co2+; BIOT; L-Glutamate; Citrate; Nicotinamide; Nitrate; Adenosine; Citrulline; Na+; K+; Thiamin; L-Leucine; L-Proline; Oxaloacetate; Sulfate; L-Methionine; L-Tyrosine; D-Fructose; Deoxyadenosine; D-Ribose; Pyridoxol; Folate; Mg; PAN; Trithionate; H+; Nitrite; H2O; Menaquinol 8; L-Alanine; L-Arginine; L-Asparagine; L-Aspartate; L-Glutamine; Glycine; L-Isoleucine; L-Lysine; L-Serine; L-Threonine; D-Glucose.
Boundary reactions, cytosol, leaves the system: Biomass.